Path2Models BMID000000140427: D-Alanine metabolism
Organism: Escherichia coli (strain K12 / W3110 / ATCC 27325 / DSM 5911)
2 reactions and 4 genes.
The model assigns no subsystems; reactions are grouped by the KEGG pathway of their KEGG reaction, so a group may be only a fragment of its pathway. Arrows are two-way because the pipeline did not curate directions.

reaction | equation | compartment | EC | gene rule | PMID
MNXR614_i: D-alanine:D-alanine ligase (ADP-forming) | H(+) + D-alanyl-D-alanine + ADP + phosphate <=> 2 D-alanine zwitterion + ATP | intracellular | 6.3.2.4 | Y75_p0091 or Y75_p0370 | -
MNXR626_i: alanine racemase | D-alanine zwitterion <=> L-alanine zwitterion | intracellular | 5.1.1.1 | Y75_p1162 or Y75_p3940 | -